One subsystem of SRR9275557.asm1 (Gibbons-Lab/2021_microbiome_course_data), a genome-scale metabolic model of an organism or community that the file does not name: 40 reactions and 24 genes.
The model file names no subsystems; reactions are grouped by the subsystem or pathway that their identifiers have in BiGG, VMH, KEGG or MetaCyc, so a group may be only a fragment of its pathway.

- (S)-2-Acetolactate -> 2-Oxo-3-hydroxyisovalerate in the cytosol. 2-Acetolactate methylmutase, encoded by k141_65_58.
- (R)-2,3-Dihydroxy-3-methylbutanoate + NADP+ <-> 2-Oxo-3-hydroxyisovalerate + H+ + NADPH in the cytosol. (R)-2,3-Dihydroxy-3-methylbutanoate:NADP+ oxidoreductase, encoded by k141_65_58.
- 2 methylbutyraldehyde + H2O + NAD+ <-> 2 methyl butanoic acid + 2 H+ + NADH in the cytosol. 2 methylbutanal dehydrogenase acid forming, no gene assigned.
- (S)-2-Acetolactate + Thiamine diphosphate <-> Hydroxy ethyl Thiamin diphosphate + Pyruvate in the cytosol. Acetolactate synthase (EC 2.2.1.6), encoded by k141_36_157.
- O-Acetyl-L-serine + Reduced thioredoxin + Thiosulfate -> Acetate + L-Cysteine + Sulfite + Oxidized thioredoxin + H+ in the cytosol. O3-Acetyl-L-serine acetate-lyase (adding hydrogen sulfide), encoded by k141_32_30.
- 2-Oxoglutarate + L-Cysteine -> L-Glutamate + Mercaptopyruvate in the cytosol. Aspartate transaminase, encoded by k141_12_5.
- Ala L glu L + H2O <-> L-Alanine + L-Glutamate in the cytosol. Aminopeptidase, encoded by k141_25_98.
- L-Alanine + H2O + NAD+ -> H+ + NADH + Ammonium + Pyruvate in the cytosol. L-alanine dehydrogenase (EC 1.4.1.1), encoded by k141_21_10.
- Ala L asp L + H2O <-> L-Alanine + L-Aspartate in the cytosol. Aminopeptidase, encoded by k141_25_98.
- H2O + H+ + Met L ala L C8H16N2O3S <-> L-Alanine + L-Methionine in the cytosol. Aminopeptidase, encoded by k141_25_98.
- Gly asp L + H2O <-> L-Aspartate + Glycine in the cytosol. Aminopeptidase, encoded by k141_25_98.
- L-Aspartate + ATP + L-Citrulline -> AMP + N(omega)-(L-Arginino)succinate + Diphosphate + H+ in the cytosol. Argininosuccinate synthase, reversible, encoded by k141_55_69.
- Gly asn L + H2O <-> L-Asparagine + Glycine in the cytosol. Aminopeptidase, encoded by k141_25_98.
- Gly glu L + H2O <-> L-Glutamate + Glycine in the cytosol. Aminopeptidase, encoded by k141_25_98.
- N2-Acetyl-L-ornithine + L-Glutamate <-> N-Acetyl-L-glutamate + Ornithine in the cytosol. Ornithine transacetylase (EC 2.3.1.35), encoded by k141_55_64.
- Carbamoyl phosphate + Ornithine <-> L-Citrulline + H+ + Phosphate in the cytosol. Ornithine carbamoyltransferase, encoded by k141_55_67.
- Gly pro L C7H12N2O3 + H2O -> Glycine + H+ + L-Proline in the cytosol. Aminopeptidase, encoded by k141_25_98.
- H2O + Proline-histidine-glutamine tripeptide -> L-Glutamate + L-Histidine + L-Proline in the cytosol. Aminopeptidase, encoded by k141_25_98.
- H2O + Serine-glutamine-glycine tripeptide -> L-Glutamate + Glycine + L-Serine in the cytosol. Aminopeptidase, encoded by k141_25_98.
- 2 ATP + L-Glutamine + H2O + Bicarbonate -> 2 ADP + Carbamoyl phosphate + L-Glutamate + 2 H+ + Phosphate in the cytosol. Carbamoyl-phosphate synthase (glutamine-hydrolysing), encoded by k141_52_25 and k141_52_26.
- 5-O-(1-Carboxyvinyl)-3-phosphoshikimate -> Chorismate + Phosphate in the cytosol. Chorismate synthase, encoded by k141_22_95.
- O-Acetyl-L-serine + L-Homocysteine -> Acetate + L-Cystathionine + H+ in the cytosol. Cystathionine gamma-lyase, encoded by k141_32_29.
- 2-Dehydro-3-deoxy-D-arabino-heptonate 7-phosphate -> 3-Dehydroquinate + Phosphate in the cytosol. 3-dehydroquinate synthase, encoded by k141_22_96.
- ATP + L-Homoserine -> ADP + O-Phospho-L-homoserine + H+ in the cytosol. Homoserine kinase, encoded by k141_12_18.
- 3-Carboxy-2-hydroxy-4-methylpentanoate + NAD+ -> (2S)-2-isopropyl-3-oxosuccinate + H+ + NADH in the cytosol. 3-isopropylmalate dehydrogenase, encoded by k141_59_11.
- (2S)-2-isopropyl-3-oxosuccinate + H+ -> 4-Methyl-2-oxopentanoate + CO2 in the cytosol. (2S)-2-isopropyl-3-oxosuccinate decarboxylation (spontaneous), no gene assigned.
- L-Histidinol + NAD+ -> H+ + L-Histidinal + NADH in the cytosol. L-Histidinol NAD oxidoreductase, encoded by k141_5_4.
- H2O + L-Histidinal + NAD+ -> 2 H+ + L-Histidine + NADH in the cytosol. L-Histidinal NAD oxidoreductase, encoded by k141_5_4.
- S-Adenosyl-L-homocysteine + H+ + 5 Methyltetrahydropteroyltri L glutamate C25H36N8O12 <-> S-Adenosyl-L-methionine + Tetrahydropteroyltri L glutamate C24H34N8O12 in the cytosol. 5-methyltetrahydropteroyltriglutamate methyltransferase, encoded by k141_9_19.
- Glyceraldehyde 3-phosphate + L-Glutamine + Alpha-D-Ribose 5-phosphate -> L-Glutamate + 3 H2O + H+ + Phosphate + Pyridoxal 5'-phosphate in the cytosol. Pyridoxal-5-phosphate synthase, encoded by k141_32_17 and k141_32_18.
- Glyceraldehyde 3-phosphate + L-Glutamine + D-Ribulose 5-phosphate -> L-Glutamate + 3 H2O + H+ + Phosphate + Pyridoxal 5'-phosphate in the cytosol. Pyridoxal-5-phosphate synthase, encoded by k141_32_18.
- H2O + 1-(5-Phosphoribosyl)-ATP -> Diphosphate + 1-(5-Phosphoribosyl)-AMP + H+ in the cytosol. Phosphoribosyl-ATP pyrophosphatase, encoded by k141_48_16.
- 2-Methylbutanoyl-CoA + Phosphate -> 2 methylbutanoyl p + CoA in the cytosol. 2 oxobutanoyl coa phosphotransacetylation, encoded by k141_64_13.
- 2 methylbutanoyl p + ADP -> 2 methyl butanoic acid + ATP in the cytosol. 2 methylbutanoyl p acyl kinase, encoded by k141_64_14.
- Isovaleryl-CoA + Phosphate -> CoA + Isovaleryl phosphate in the cytosol. Isovaleryl coa phosphotransacetylation, encoded by k141_64_13.
- ADP + Isovaleryl phosphate -> 3 methylbutanoic acid + ATP in the cytosol. Isovaleryl p acyl kinase, encoded by k141_64_14.
- Isobutyryl-CoA + Phosphate -> CoA + Isobutyryl phosphate in the cytosol. Isobutyryl phosphotransacetylase, encoded by k141_64_13.
- ADP + Isobutyryl phosphate -> 2 methylpropanoic acid + ATP in the cytosol. Isobutyryl p acyl kinase, encoded by k141_64_14.
- 2 methylpropanoic acid [cytosol] + H+ [cytosol] <-> 2 methylpropanoic acid [extracellular space] + H+ [extracellular space]. 2 methylpropanoic acid transport H symport, no gene assigned.
- H2O + L-Threonine O-3-phosphate <-> Phosphate + L-Threonine in the cytosol. Phospho-threonine phosphatase, encoded by k141_35_73.

Subsystem: Amino Acid Metabolism